One subsystem of AGORA2 Streptococcus agalactiae GD201008 001, a genome-scale metabolic model of Streptococcus agalactiae GD201008 001, version 2.01: 61 reactions and 35 genes.

reaction | equation | compartment | EC | gene rule | PMID
R07384 | CMP + 2 H+ + Plasmenylethanolamine <-> 1-Alkenyl-2-acylglycerol + CDP-ethanolamine(1-) | cytosol | - | A964_RS01775 or mraY | -
CDP-glycerol polyglycerophosphate glycerophosphotransferase | N-Acetyl-beta-D-mannosaminyl-1,4-N-acetyl-D- glucosaminyldiphosphoundecaprenol + 45 CDPglycerol <-> 45 CMP + 45 H+ + Prenol-45n teichoic acid | cytosol | - | - | -
D-alanine-polyphosphoribitol ligase | 45 D-alanine + 45 ATP + Prenol-45n teichoic acid -> 45 AMP + 45 H2O + 45 Diphosphate + Prenol-45n teichoic acid-alanine substituted | cytosol | - | A964_RS08755 and A964_RS08745 and (dltC or A964_RS08750) and A964_RS08760 | -
Teichoic acid D-alanine substituted export | Peptidoglycan polymer (n-1 subunits) + Prenol-45n teichoic acid-alanine substituted <-> glycerol teichoic acid (n=45), linked, D-ala substituted + Undecaprenyl phosphate | cytosol | - | - | -
UDP-N-acetylglucosamine:undecaprenylphosphate N-acetylglucosamine -1-phosphate transferase | UDP-N-acetyl-alpha-D-glucosamine(2-) + Undecaprenyl phosphate -> UMP + Undecaprenyl diphospho N-acetyl-glucosamine | cytosol | 2.7.8.33 | A964_RS00985 | -
Minor teichoic acid synthesis (n=30) | H2O + 30 UDP-N-acetyl-D-galactosamine(2-) + 30 UDPglucose <-> minor teichoic acid (acetylgalactosamine glucose phosphate, n=30) + 30 UDP + 30 UMP | cytosol | - | - | -
phospho-N-acetylmuramoyl-pentapeptide-transferase (gamma-glutamate) | UDP-N-acetylmuramoyl-L-alanyl-gamma-D-glutamyl-L-lysyl-D-alanyl-D-alanine + Undecaprenyl phosphate -> Undecaprenyl-diphospho-N-acetylmuramoyl-L-alanyl-gamma-D-glutamyl-L-lysyl-D-alanyl-D-alanine + UMP | cytosol | 2.7.8.13 | A964_RS01775 or mraY | -
UDP-N-acetylglucosamine-N-acetylmuramyl-(pentapeptide)pyrophosphoryl-undecaprenol N-acetylglucosamine transferase | Undecaprenyl-diphospho-N-acetylmuramoyl-L-alanyl-gamma-D-glutamyl-L-lysyl-D-alanyl-D-alanine + UDP-N-acetyl-alpha-D-glucosamine(2-) -> H+ + Undecaprenyl-diphospho-N-acetylmuramoyl-(N-acetylglucosamine)-L-alanyl-gamma-D-glutamyl-L-lysyl-D-alanyl-D-alanine + UDP | cytosol | 2.4.1.227 | QOR44_RS02635 or A964_RS02855 | -
glutamine synthetase (uaaGgla) | ATP + Ammonium + Undecaprenyl-diphospho-N-acetylmuramoyl-(N-acetylglucosamine)-L-alanyl-gamma-D-glutamyl-L-lysyl-D-alanyl-D-alanine -> ADP + H+ + phosphate + Undecaprenyl-diphospho-N-acetylmuramoyl-(N-acetylglucosamine)-L-alanyl-D-isoglutaminyl-L-lysyl-D-alanyl-D-alanine | cytosol | 6.3.1.2 | A964_RS08625 | -
phospho-N-acetylmuramoyl-pentapeptide-transferase (meso-2,6-diaminopimelate) | Undecaprenyl phosphate + UDP-N-acetylmuramoyl-L-alanyl-D-glutamyl-meso-2,6-diaminopimeloyl-D-alanyl-D-alanine -> Undecaprenyl-diphospho-N-acetylmuramoyl-L-alanyl-D-glutamyl-meso-2,6-diaminopimeloyl-D-alanyl-D-alanine + UMP | cytosol | 2.7.8.13 | A964_RS01775 or mraY | -
UDP-N-acetylglucosamine-N-acetylmuramyl-(pentapeptide)pyrophosphoryl-undecaprenol N-acetylglucosamine transferase | UDP-N-acetyl-alpha-D-glucosamine(2-) + Undecaprenyl-diphospho-N-acetylmuramoyl-L-alanyl-D-glutamyl-meso-2,6-diaminopimeloyl-D-alanyl-D-alanine -> H+ + Undecaprenyl-diphospho-N-acetylmuramoyl-(N-acetylglucosamine)-L-ala-D-glu-meso-2,6-diaminopimeloyl-D-ala-D-ala + UDP | cytosol | 2.4.1.227 | QOR44_RS02635 or A964_RS02855 | -
glutamine synthetase (uaagmda) | ATP + Ammonium + Undecaprenyl-diphospho-N-acetylmuramoyl-(N-acetylglucosamine)-L-ala-D-glu-meso-2,6-diaminopimeloyl-D-ala-D-ala -> ADP + H+ + phosphate + Undecaprenyl-diphospho-N-acetylmuramoyl-(N-acetylglucosamine)-L-alanyl-D-glutaminyl-meso-2,6-diaminopimeloyl-D-alanyl-D-alanine | cytosol | 6.3.1.2 | A964_RS08625 | -
Peptidoglycan subunit synthesis | Peptidoglycan polymer (n-1 subunits) + H+ + Undecaprenyl-diphospho-N-acetylmuramoyl-(N-acetylglucosamine)-L-ala-D-glu-meso-2,6-diaminopimeloyl-D-ala-D-ala -> Peptidoglycan polymer (n subunits) + CO2 + Undecaprenyl diphosphate | cytosol | - | A964_RS01105 or A964_RS01825 or A964_RS09730 | -
undecaprenyl-diphosphatase | H2O + Undecaprenyl diphosphate -> H+ + phosphate + Undecaprenyl phosphate | cytosol | 3.6.1.27 | A964_RS00975 or WP_000905325.1 | -
Teichoic acid glucose substituted export | Peptidoglycan polymer (n-1 subunits) + Prenol-45n teichoic acid-glucose substituted <-> glycerol teichoic acid (n=45), linked, glucose substituted + Undecaprenyl phosphate | cytosol | - | - | -
Teichoic acid unsubstituted export | Peptidoglycan polymer (n-1 subunits) + Prenol-45n teichoic acid <-> glycerol teichoic acid (n=45), linked, unsubstituted + Undecaprenyl phosphate | cytosol | - | - | -
Polyglycerol-phosphate alpha-glucosyltransferase | Prenol-45n teichoic acid + 45 UDPglucose <-> 45 H+ + Prenol-45n teichoic acid-glucose substituted + 45 UDP | cytosol | - | - | -
Ethanolamine ammonia-lyase | Ethanolamine -> Acetaldehyde + Ammonium | cytosol | 4.3.1.7 | A964_RS00395 or WP_000572890.1 | -
glucosamine-1-phosphate N-acetyltransferase | Acetyl-CoA + D-Glucosamine 1-phosphate -> N-Acetyl-D-glucosamine 1-phosphate + CoA + H+ | cytosol | 2.3.1.157 | 1203670.3.1436_5_4.peg | -
glutamine synthetase (uaaAgld) | ATP + Ammonium + Undecaprenyl-diphospho-N-acetylmuramoyl-(N-acetylglucosamine)-L-alanyl-D-glutamyl-L-lysyl-D-alanyl-D-alanine -> ADP + H+ + phosphate + Undecaprenyl-diphospho-N-acetylmuramoyl-(N-acetylglucosamine)-L-alanyl-D-glutaminyl-L-lysyl-D-alanyl-D-alanine | cytosol | 6.3.1.2 | A964_RS08625 | -
Hexadecanoyl(palmitoyl)-glycerol-3-phosphate O-acyltransferase | Glycerol 3-phosphate + fa6coa,Iso-C16:0 CoA Isohexadecanoyl-CoA <-> 1-hexadecanoyl-sn-glycerol 3-phosphate + CoA | cytosol | - | WP_001021317.1 or (A964_RS00270 and A964_RS05910) | -
isoheptadecanoyl-UDP-glucosyltransferase (monoglucosyl) | 1,2-Diisoheptadecanoyl-sn-glycerol + UDPglucose <-> H+ + Monoglucosyl-1,2 diisoheptadecanoylglycerol + UDP | cytosol | - | - | -
isoheptadecanoyl-UDP-glucosyltransferase (diglucosyl) | Monoglucosyl-1,2 diisoheptadecanoylglycerol + UDPglucose <-> Diglucosyl-1,2 diisoheptadecanoylglycerol + H+ + UDP | cytosol | - | - | -
isoheptadecanoyl-lipoteichoic acid synthesis (n=24), linked, unsubstituted | 24 CDPglycerol + Diglucosyl-1,2 diisoheptadecanoylglycerol <-> 24 CMP + 24 H+ + Isoheptadecanoyllipoteichoic acid (n=24), linked, unsubstituted | cytosol | 2.7.8.12 | - | -
Isoheptadecanoyl-lipoteichoic acid synthesis n=24 linked glucose substituted | Isoheptadecanoyllipoteichoic acid (n=24), linked, unsubstituted + 24 UDPglucose <-> 24 H+ + Isoheptadecanoyllipoteichoic acid (n=24), linked, glucose substituted + 24 UDP | cytosol | - | - | -
Isoheptadecanoyl-lipoteichoic acid synthesis n=24 unlinked D-alanine substituted | 24 D-alanine + 24 ATP + Isoheptadecanoyllipoteichoic acid (n=24), linked, unsubstituted -> 24 AMP + 24 H2O + Isoheptadecanoyllipoteichoic acid (n=24), linked, D-alanine substituted + 24 Diphosphate | cytosol | - | A964_RS08745 | -
isoheptadecanoyl-lipoteichoic acid synthesis (n=24), linked, N-acetylglucosamine substituted | Isoheptadecanoyllipoteichoic acid (n=24), linked, unsubstituted + 24 UDP-N-acetyl-alpha-D-glucosamine(2-) <-> 24 H+ + Isoheptadecanoyllipoteichoic acid (n=24), linked, N-acetyl-D-glucosamine + 24 UDP | cytosol | 2.7.8.- | A964_RS00985 | -
phosphoglucosamine mutase | D-Glucosamine 1-phosphate <-> D-Glucosamine 6-phosphate | cytosol | 5.4.2.10 | 1203670.3.884_3.peg | -
Stearoyl-glycerol-3-phosphate O-acyltransferase | Glycerol 3-phosphate + Stearoyl-CoA (n-C18:0CoA) -> 1-octadecanoyl-sn-glycerol 3-phosphate + CoA | cytosol | - | WP_001021317.1 or (A964_RS05910 and A964_RS00270) | -
Stearoyl-UDP-glucosyltransferase monoglucosyl | 1,2-Diacyl-sn-glycerol (dioctadecanoyl, n-C18:0) + UDPglucose -> H+ + Monoglucosyl-1,2 distearoylglycerol + UDP | cytosol | - | - | -
Stearoyl-UDP-glucosyltransferase diglucosyl | Monoglucosyl-1,2 distearoylglycerol + UDPglucose -> Diglucosyl-1,2 distearoylglycerol + H+ + UDP | cytosol | - | - | -
stearoyl-lipoteichoic acid synthesis (n=24), linked, unsubstituted | 24 CDPglycerol + Diglucosyl-1,2 distearoylglycerol <-> 24 CMP + 24 H+ + Stearoyllipoteichoic acid (n=24), linked, unsubstituted | cytosol | 2.7.8.12 | - | -
Stearoyl-lipoteichoic acsd synthesis n=24 linked glucose substituted | Stearoyllipoteichoic acid (n=24), linked, unsubstituted + 24 UDPglucose <-> 24 H+ + Stearoyllipoteichoic acid (n=24), linked, glucose substituted + 24 UDP | cytosol | - | - | -
Stearoyl-lipoteichoic acid synthesis n=24 unlinked D-alanine substituted | 24 D-alanine + 24 ATP + Stearoyllipoteichoic acid (n=24), linked, unsubstituted -> 24 AMP + 24 H2O + 24 Diphosphate + Stearoyllipoteichoic acid (n=24), linked, D-alanine substituted | cytosol | - | A964_RS08745 | -
stearoyl-lipoteichoic acid synthesis (n=24), linked, N-acetylglucosamine substituted | Stearoyllipoteichoic acid (n=24), linked, unsubstituted + 24 UDP-N-acetyl-alpha-D-glucosamine(2-) <-> 24 H+ + Stearoyllipoteichoic acid (n=24), linked, N-acetyl-D-glucosamine + 24 UDP | cytosol | 2.7.8.- | A964_RS00985 | -
Tetradecanoyl-CoA(myristoyl)-glycerol-3-phosphate O-acyltransferase | Glycerol 3-phosphate + Tetradecanoyl-CoA (n-C14:0CoA) <-> 1-tetradecanoyl-sn-glycerol 3-phosphate + CoA | cytosol | - | WP_001021317.1 or (A964_RS00270 and A964_RS05910) | -
DTDP-4-Dehydrorhamnose 3, 5-Epimerase | dTDP-4-dehydro-6-deoxy-alpha-D-glucose(2-) -> dTDP-4-dehydro-6-deoxy-L-mannose(2-) | cytosol | 5.1.3.13 | A964_RS06120 or WP_000139154.1 | -
anteisoheptadecanoyl-lipoteichoic acid synthesis (n=24), linked, unsubstituted | 24 CDPglycerol + Diglucosyl-1,2 dianteisoheptadecanoylglycerol <-> Anteisoheptadecanoyllipoteichoic acid (n=24), linked, unsubstituted + 24 CMP + 24 H+ | cytosol | 2.7.8.12 | - | -
Anteisoheptadecanoyl-lipoteichoic acid synthesis n=24 linked glucose substituted | Anteisoheptadecanoyllipoteichoic acid (n=24), linked, unsubstituted + 24 UDPglucose <-> Anteisoheptadecanoyllipoteichoic acid (n=24), linked, glucose substituted + 24 H+ + 24 UDP | cytosol | - | - | -
Anteisoheptadecanoyl-lipoteichoic acid synthesis n=24 unlinked D-alanine substituted | Anteisoheptadecanoyllipoteichoic acid (n=24), linked, unsubstituted + 24 D-alanine + 24 ATP -> Anteisoheptadecanoyllipoteichoic acid (n=24), linked, D-alanine substituted + 24 AMP + 24 H2O + 24 Diphosphate | cytosol | - | A964_RS08745 | -
anteisoheptadecanoyl-lipoteichoic acid synthesis (n=24), linked, N-acetylglucosamine substituted | Anteisoheptadecanoyllipoteichoic acid (n=24), linked, unsubstituted + 24 UDP-N-acetyl-alpha-D-glucosamine(2-) <-> Anteisoheptadecanoyllipoteichoic acid (n=24), linked, N-acetyl-D-glucosamine + 24 H+ + 24 UDP | cytosol | 2.7.8.- | A964_RS00985 | -
Myristoyl-lipoteichoic acid synthesis n=24 unlinked D-alanine substituted | 24 D-alanine + 24 ATP + Myristoyllipoteichoic acid (n=24), linked, unsubstituted -> 24 AMP + 24 H2O + Myristoyllipoteichoic acid (n=24), linked, D-alanine substituted + 24 Diphosphate | cytosol | - | A964_RS08745 | -
Palmitoyl-lipoteichoic acid synthesis n=24 unlinked D-alanine substituted | 24 D-alanine + 24 ATP + Palmitoyllipoteichoic acid (n=24), linked, unsubstituted -> 24 AMP + 24 H2O + Palmitoyllipoteichoic acid (n=24), linked, D-alanine substituted + 24 Diphosphate | cytosol | - | A964_RS08745 | -
Anteisopentadecanoyl-lipoteichoic acid synthesis n=24 unlinked D-alanine substituted | Anteisopentadecanoyllipoteichoic acid (n=24), linked, unsubstituted + 24 D-alanine + 24 ATP -> Anteisopentadecanoyllipoteichoic acid (n=24), linked, D-alanine substituted + 24 AMP + 24 H2O + 24 Diphosphate | cytosol | - | A964_RS08745 | -
Isotetradecanoyl-lipoteichoic acid synthesis n=24 unlinked D-alanine substituted | 24 D-alanine + 24 ATP + Isotetradecanoyllipoteichoic acid (n=24), linked, unsubstituted -> 24 AMP + 24 H2O + Isotetradecanoyllipoteichoic acid (n=24), linked, D-alanine substituted + 24 Diphosphate | cytosol | - | A964_RS08745 | -
Isopentadecanoyl-lipoteichoic acid synthesis n=24 unlinked D-alanine substituted | 24 D-alanine + 24 ATP + Isopentadecanoyllipoteichoic acid (n=24), linked, unsubstituted -> 24 AMP + 24 H2O + Isopentadecanoyllipoteichoic acid (n=24), linked, D-alanine substituted + 24 Diphosphate | cytosol | - | A964_RS08745 | -
Isohexadecanoyl-lipoteichoic acid synthesis n=24 unlinked D-alanine substituted | 24 D-alanine + 24 ATP + Isohexadecanoyllipoteichoic acid (n=24), linked, unsubstituted -> 24 AMP + 24 H2O + Isohexadecanoyllipoteichoic acid (n=24), linked, D-alanine substituted + 24 Diphosphate | cytosol | - | A964_RS08745 | -
myristoyl-lipoteichoic acid synthesis (n=24), linked, N-acetylglucosamine substituted | Myristoyllipoteichoic acid (n=24), linked, unsubstituted + 24 UDP-N-acetyl-alpha-D-glucosamine(2-) <-> 24 H+ + Myristoyllipoteichoic acid (n=24), linked, N-acetyl-D-glucosamine + 24 UDP | cytosol | 2.7.8.- | A964_RS00985 | -
palmitoyl-lipoteichoic acid synthesis (n=24), linked, N-acetylglucosamine substituted | Palmitoyllipoteichoic acid (n=24), linked, unsubstituted + 24 UDP-N-acetyl-alpha-D-glucosamine(2-) <-> 24 H+ + Palmitoyllipoteichoic acid (n=24), linked, N-acetyl-D-glucosamine + 24 UDP | cytosol | 2.7.8.- | A964_RS00985 | -
anteisopentadecanoyl-lipoteichoic acid synthesis (n=24), linked, N-acetylglucosamine substituted | Anteisopentadecanoyllipoteichoic acid (n=24), linked, unsubstituted + 24 UDP-N-acetyl-alpha-D-glucosamine(2-) <-> Anteisopentadecanoyllipoteichoic acid (n=24), linked, N-acetyl-D-glucosamine + 24 H+ + 24 UDP | cytosol | 2.7.8.- | A964_RS00985 | -
isotetradecanoyl-lipoteichoic acid synthesis (n=24), linked, N-acetylglucosamine substituted | Isotetradecanoyllipoteichoic acid (n=24), linked, unsubstituted + 24 UDP-N-acetyl-alpha-D-glucosamine(2-) <-> 24 H+ + Isotetradecanoyllipoteichoic acid (n=24), linked, N-acetyl-D-glucosamine + 24 UDP | cytosol | 2.7.8.- | A964_RS00985 | -
isopentadecanoyl-lipoteichoic acid synthesis (n=24), linked, N-acetylglucosamine substituted | Isopentadecanoyllipoteichoic acid (n=24), linked, unsubstituted + 24 UDP-N-acetyl-alpha-D-glucosamine(2-) <-> 24 H+ + Isopentadecanoyllipoteichoic acid (n=24), linked, N-acetyl-D-glucosamine + 24 UDP | cytosol | 2.7.8.- | A964_RS00985 | -
isohexadecanoyl-lipoteichoic acid synthesis (n=24), linked, N-acetylglucosamine substituted | Isohexadecanoyllipoteichoic acid (n=24), linked, unsubstituted + 24 UDP-N-acetyl-alpha-D-glucosamine(2-) <-> 24 H+ + Isohexadecanoyllipoteichoic acid (n=24), linked, N-acetyl-D-glucosamine + 24 UDP | cytosol | 2.7.8.- | A964_RS00985 | -
UDP-N-acetylenolpyruvoylglucosamine reductase | H+ + NADPH + UDP-N-acetyl-3-O-(1-carboxyvinyl)-D-glucosamine -> NADP+ + UDP-N-acetylmuramate | cytosol | 1.1.1.158 | murB or A964_RS05660 | -
UDP-N-acetylmuramoyl-L-alanine synthetase | L-alanine + ATP + UDP-N-acetylmuramate -> ADP + H+ + phosphate + UDP-N-acetylmuramoyl-L-alanine | cytosol | 6.3.2.8 | A964_RS07850 | -
UDP-N-acetylmuramoyl-L-alanyl-D-glutamate synthetase | ATP + D-Glutamate + UDP-N-acetylmuramoyl-L-alanine -> ADP + H+ + phosphate + UDP-N-acetylmuramoyl-L-alanyl-D-glutamate | cytosol | 6.3.2.9 | A964_RS02850 or murD | -
UDP-N-acetylmuramoyl-L-alanyl-D-glutamate:L-lysine ligase | ATP + L-lysine + UDP-N-acetylmuramoyl-L-alanyl-D-glutamate <-> ADP + H+ + phosphate + UDP-N-acetylmuramoyl-L-alanyl-alpha-D-glutamyl-L-lysine | cytosol | - | A964_RS02365 or WP_000412413.1 | -
UDP-N-acetylmuramoyl-L-alanyl-D-glutamyl-meso-2,6-diaminopimelate synthetase | meso-2,6-Diaminoheptanedioate + ATP + UDP-N-acetylmuramoyl-L-alanyl-D-glutamate -> ADP + H+ + phosphate + UDP-N-acetylmuramoyl-L-alanyl-D-gamma-glutamyl-meso-2,6-diaminopimelate | cytosol | 6.3.2.13 | - | -
UDP-N-acetylmuramoyl-L-alanyl-D-glutamyl-meso-2,6-diaminopimeloyl-D-alanyl-D-alanine synthetase | D-Alanyl-D-alanine + ATP + UDP-N-acetylmuramoyl-L-alanyl-D-gamma-glutamyl-meso-2,6-diaminopimelate -> ADP + H+ + phosphate + UDP-N-acetylmuramoyl-L-alanyl-D-glutamyl-meso-2,6-diaminopimeloyl-D-alanyl-D-alanine | cytosol | 6.3.2.15 | - | -
Undecaprenyl diphosphate synthase | Farnesyl diphosphate + 8 Isopentenyl diphosphate -> 8 Diphosphate + Undecaprenyl diphosphate | cytosol | 2.5.1.31 | A964_RS09075 | -
URFGTT | 2-Octaprenyl-6-methoxy-1,4-benzoquinone + S-Adenosyl-L-methionine -> 2-Octaprenyl-3-methyl-6-methoxy-1,4-benzoquinone + S-Adenosyl-L-homocysteine + H+ | cytosol | 2.1.1.- | 1203670.3.442_13.peg or 1203670.3.444_13.peg | -

Subsystem: Cell wall biosynthesis